A KEGG organism pathway
Organism: Mycoplasmopsis fermentans PG18 (Prokaryotes > Bacteria > Mycoplasmatota > Mycoplasmopsis)
Genes are placed on KEGG's reference pathway by orthology. The organism may not use every step.

Genes:
- MBIO_0103: deoxyribonuclease IV [K01151; EC 3.1.21.2]
- MBIO_0406: DNA ligase (NAD+) [K01972; EC 6.5.1.2]
- MBIO_0174: uracil-DNA glycosylase [K03648; EC 3.2.2.27]
- MBIO_0596: formamidopyrimidine-DNA glycosylase [K10563; EC 3.2.2.23, 4.2.99.18]

Name of this pathway: Base excision repair - Mycoplasmopsis fermentans PG18
KEGG pathway mfp03410
Class: Genetic Information Processing > Replication and repair

Base excision repair (BER) is the predominant DNA damage repair pathway for the processing of small base lesions, derived from oxidation and alkylation damages. BER is normally defined as DNA repair initiated by lesion-specific DNA glycosylases and completed by either of the two sub-pathways: short-patch BER where only one nucleotide is replaced and long-patch BER where 2-13 nucleotides are replaced. Each sub-pathway of BER relies on the formation of protein complexes that assemble at the site of the DNA lesion and facilitate repair in a coordinated fashion. This process of complex formation appears to provide an increase in specificity and efficiency to the BER pathway, thereby facilitating the maintenance of genome integrity by preventing the accumulation of highly toxic repair intermediates.
